Aminobenzoate degradation in Lactiplantibacillus plantarum
Subsystem of Lactobacillus plantarum strain LY-78 (Tjmoutinho/Lactobacillus), a genome-scale metabolic model of Lactiplantibacillus plantarum. It holds 3 reactions and 2 genes.
The model file names no subsystems; reactions are grouped by the subsystem or pathway that their identifiers have in BiGG, VMH, KEGG or MetaCyc, so a group may be only a fragment of its pathway.

- H2O + Benzamide → NH3 + Benzoate in the cytosol. Acylamide aminohydrolase (EC 3.5.1.4), encoded by 1590_._293_._peg_._1521.
- H2O + DNTP ⇌ H+ + PNP + DETP in the cytosol. rxn03721 (EC 3.1.8.1), encoded by 1590_._293_._peg_._1338.
- H2O + Paraoxon ⇌ H+ + PNP + Diethylphosphoric acid in the cytosol. rxn03837 (EC 3.1.8.1), encoded by 1590_._293_._peg_._1338.